v4.1.2 (Halion1/dFBA-Y.lipo): Starch and sucrose metabolism
Organism: Yarrowia lipolytica
19 reactions and 26 genes.

- H2O + trehalose → 2 D-glucose in the vacuole. alpha,alpha-trehalase (EC 3.2.1.28), encoded by YALI0E07744g. Reaction included due to orthology with S. cerevisiae gene, added by getModelFromHomology
- (1-3)-beta-D-glucan + H2O → D-glucose in the extracellular. exo-1,3-beta-glucan glucohydrase (EC 3.2.1.58, 3.2.1.6), encoded by YALI0B03564g or YALI0B17996g or YALI0F05390g. PMID 8458852. KEGG R00308. Reaction included due to orthology and bidirectional BLAST with S. cerevisiae gene, added by getModelFromHomology
- glycogen + H2O → D-glucose in the vacuole. glucan 1,4-alpha-glucosidase, vacuole (EC 3.2.1.3), encoded by YALI0E05203g. PMID 11486014. Reaction included due to orthology with S. cerevisiae gene, added by getModelFromHomology
- ATP + D-fructose → ADP + D-fructose 6-phosphate + H+ in the cytoplasm. hexokinase (D-fructose:ATP) (EC 2.7.1.1), encoded by YALI0B22308g. KEGG R00760. Reaction included due to bidirectional BLAST with S. cerevisiae gene, added by getModelFromHomology
- D-glucose 6-phosphate ⇌ D-fructose 6-phosphate in the cytoplasm. glucose-6-phosphate isomerase (EC 5.3.1.9), encoded by YALI0F07711g. PMID 8435847. KEGG R00771. Reaction included due to orthology and bidirectional BLAST with S. cerevisiae gene, added by getModelFromHomology
- ATP + D-mannose → ADP + D-mannose 6-phosphate + H+ in the cytoplasm. hexokinase (D-mannose:ATP) (EC 2.7.1.1), encoded by YALI0B22308g. KEGG R01326. Reaction included due to bidirectional BLAST with S. cerevisiae gene, added by getModelFromHomology
- alpha-D-ribose 1-phosphate ⇌ ribose-5-phosphate in the cytoplasm. phosphopentomutase (EC 5.4.2.2, 5.4.2.7), encoded by YALI0E02090g or YALI0E02244g. Reaction included due to orthology and bidirectional BLAST with S. cerevisiae gene, added by getModelFromHomology
- H2O + sucrose → D-fructose + D-glucose in the extracellular. sucrose hydrolyzing enxyme (EC 3.2.1.26), encoded by YALI0E26719g. KEGG R00801. Reaction included due to orthology and bidirectional BLAST with S. cerevisiae gene, added by getModelFromHomology
- H2O + cellobiose → 2 D-glucose in the cytoplasm. cellobiose glucohydrolase (EC 3.2.1.21), encoded by YALI0F01672g or YALI0D18381g or YALI0B14289g. Reaction included from KEGG
- ATP + D-glucose → ADP + D-glucose 6-phosphate + H+ in the cytoplasm. hexokinase (D-glucose:ATP) (EC 2.7.1.1, 2.7.1.2), encoded by YALI0B22308g or YALI0E15488g. PMID 6394965. KEGG R00299. Reaction included due to bidirectional BLAST with S. cerevisiae gene, added by getModelFromHomology
- D-glucose 6-phosphate + UDP-D-glucose → alpha,alpha-trehalose 6-phosphate + H+ + UDP in the cytoplasm. alpha,alpha-trehalose-phosphate synthase (UDP-forming) (EC 2.4.1.15, 3.1.3.12), encoded by YALI0E14685g and YALI0D14476g and YALI0E31086g. PMID 21623372. KEGG R00836. Reaction included due to orthology and bidirectional BLAST with S. cerevisiae gene, added by getModelFromHomology, manual curated grRules
- alpha,alpha-trehalose 6-phosphate + H2O → phosphate + trehalose in the cytoplasm. trehalose-phosphatase (EC 2.4.1.15, 3.1.3.12), encoded by YALI0E14685g and YALI0D14476g and YALI0E31086g. PMID 21623372. KEGG R02778. Reaction included due to orthology and bidirectional BLAST with S. cerevisiae gene, added by getModelFromHomology, manual curated grRules
- H2O + trehalose → 2 D-glucose in the cytoplasm. alpha,alpha-trehalase (EC 3.2.1.28), encoded by YALI0D15598g. PMID 8764988. Reaction included due to orthology and bidirectional BLAST with S. cerevisiae gene, added by getModelFromHomology
- D-glucose 6-phosphate ⇌ D-glucose 1-phosphate in the cytoplasm. phosphoglucomutase (EC 5.4.2.2), encoded by YALI0E02090g. PMID 18042468, 8119301. KEGG R08639. Reaction included due to orthology and bidirectional BLAST with S. cerevisiae gene, added by getModelFromHomology
- D-glucose 1-phosphate + H+ + UTP ⇌ diphosphate + UDP-D-glucose in the cytoplasm. UTP-glucose-1-phosphate uridylyltransferase (EC 2.7.7.9), encoded by YALI0A02310g. PMID 7588797. KEGG R00289. Reaction included due to orthology and bidirectional BLAST with S. cerevisiae gene, added by getModelFromHomology
- UDP-D-glucose [cytoplasm] → (1-3)-beta-D-glucan [cell envelope] + H+ [cytoplasm] + UDP [cytoplasm]. 1,3-beta-glucan synthase (EC 2.4.1.34), encoded by YALI0C01411g or YALI0E21021g. PMID 7649185. KEGG R03118.
- H2O + UDP-D-glucose → glycogen + H+ + UDP in the cytoplasm. glycogen (starch) synthase (EC 2.4.1.11, 2.4.1.186), encoded by (YALI0C21065g and YALI0F18502g) or (YALI0F08723g and YALI0F18502g). PMID 8900126. Reaction included due to orthology and bidirectional BLAST with S. cerevisiae gene, added by getModelFromHomology, manual curated grRules
- glycogen + H2O → D-glucose in the cytoplasm. glucan 1,4-alpha-glucosidase (EC 2.4.1.25, 3.2.1.33), encoded by YALI0A19074g. PMID 11094287. Reaction included due to orthology and bidirectional BLAST with S. cerevisiae gene, added by getModelFromHomology
- glycogen + phosphate → D-glucose 1-phosphate in the cytoplasm. glycogen phosphorylase (EC 2.4.1.1), encoded by YALI0F04169g. Reaction included due to orthology and bidirectional BLAST with S. cerevisiae gene, added by getModelFromHomology